A KEGG organism pathway
Organism: Achromobacter sp. HNDS-1 (Prokaryotes > Bacteria > Betaproteobacteria > Achromobacter)
Genes are placed on KEGG's reference pathway by orthology. The organism may not use every step.
Only part of this genome's gene assignments is listed here.

## Reaction sequence 1 (genes listed for only part of it)
(1) Palmitoyl-CoA => trans-Hexadec-2-enoyl-CoA. Reaction R01279.
(2) trans-Hexadec-2-enoyl-CoA <=> (S)-3-Hydroxyhexadecanoyl-CoA. (S)-3-Hydroxyhexadecanoyl-CoA <=> trans-Hexadec-2-enoyl-CoA + H2O (R04738, EC 4.2.1.17). Catalysed by enoyl-CoA hydratase: ABFG95_16735.
(3) (S)-3-Hydroxyhexadecanoyl-CoA <=> 3-Oxopalmitoyl-CoA. (S)-3-Hydroxyhexadecanoyl-CoA + NAD+ <=> 3-Oxopalmitoyl-CoA + NADH + H+ (R04737, EC 1.1.1.35). Catalysed by 3-hydroxyacyl-CoA dehydrogenase: ABFG95_01610.
(4) 3-Oxopalmitoyl-CoA <=> Tetradecanoyl-CoA + Acetyl-CoA. Reaction R03991.
(5) Tetradecanoyl-CoA => trans-Tetradec-2-enoyl-CoA. Reaction R03990.
(6) trans-Tetradec-2-enoyl-CoA <=> (S)-3-Hydroxytetradecanoyl-CoA. (S)-3-Hydroxytetradecanoyl-CoA <=> trans-Tetradec-2-enoyl-CoA + H2O (R04740, EC 4.2.1.17). Catalysed by enoyl-CoA hydratase: ABFG95_16735.
(7) (S)-3-Hydroxytetradecanoyl-CoA <=> 3-Oxotetradecanoyl-CoA. (S)-3-Hydroxytetradecanoyl-CoA + NAD+ <=> 3-Oxotetradecanoyl-CoA + NADH (R04739, EC 1.1.1.35). Catalysed by 3-hydroxyacyl-CoA dehydrogenase: ABFG95_01610.
(8) 3-Oxotetradecanoyl-CoA <=> Lauroyl-CoA + Acetyl-CoA. Reaction R03858.
(9) Lauroyl-CoA => 2-trans-Dodecenoyl-CoA. Reaction R03857.
(10) 2-trans-Dodecenoyl-CoA <=> (S)-3-Hydroxydodecanoyl-CoA. (S)-3-Hydroxydodecanoyl-CoA <=> 2-trans-Dodecenoyl-CoA + H2O (R04170, EC 4.2.1.17). Catalysed by enoyl-CoA hydratase: ABFG95_16735.
(11) (S)-3-Hydroxydodecanoyl-CoA <=> 3-Oxododecanoyl-CoA. (S)-3-Hydroxydodecanoyl-CoA + NAD+ <=> 3-Oxododecanoyl-CoA + NADH + H+ (R04741, EC 1.1.1.35). Catalysed by 3-hydroxyacyl-CoA dehydrogenase: ABFG95_01610.
(12) 3-Oxododecanoyl-CoA <=> Decanoyl-CoA + Acetyl-CoA. Reaction R04742.
(13) Decanoyl-CoA => trans-Dec-2-enoyl-CoA. Reaction R04754.
(14) trans-Dec-2-enoyl-CoA <=> (S)-Hydroxydecanoyl-CoA. (S)-Hydroxydecanoyl-CoA <=> trans-Dec-2-enoyl-CoA + H2O (R04744, EC 4.2.1.17). Catalysed by enoyl-CoA hydratase: ABFG95_16735.
(15) (S)-Hydroxydecanoyl-CoA <=> 3-Oxodecanoyl-CoA. (S)-Hydroxydecanoyl-CoA + NAD+ <=> 3-Oxodecanoyl-CoA + NADH + H+ (R04743, EC 1.1.1.35). Catalysed by 3-hydroxyacyl-CoA dehydrogenase: ABFG95_01610.
(16) 3-Oxodecanoyl-CoA <=> Octanoyl-CoA + Acetyl-CoA. Reaction R03778.
(17) Octanoyl-CoA => trans-Oct-2-enoyl-CoA. Reaction R03777.
(18) trans-Oct-2-enoyl-CoA <=> (S)-3-Hydroxyoctanoyl-CoA. (S)-3-Hydroxyoctanoyl-CoA <=> trans-Oct-2-enoyl-CoA + H2O (R04746, EC 4.2.1.17). Catalysed by enoyl-CoA hydratase: ABFG95_16735.
(19) (S)-3-Hydroxyoctanoyl-CoA <=> 3-Oxooctanoyl-CoA. (S)-3-Hydroxyoctanoyl-CoA + NAD+ <=> 3-Oxooctanoyl-CoA + NADH + H+ (R04745, EC 1.1.1.35). Catalysed by 3-hydroxyacyl-CoA dehydrogenase: ABFG95_01610.
(20) 3-Oxooctanoyl-CoA <=> Hexanoyl-CoA + Acetyl-CoA. Reaction R04747.
(21) Hexanoyl-CoA => trans-Hex-2-enoyl-CoA. Hexanoyl-CoA + FAD <=> trans-Hex-2-enoyl-CoA + FADH2 (R04751, EC 1.3.8.1). Catalysed by butyryl-CoA dehydrogenase: ABFG95_00670.
(22) trans-Hex-2-enoyl-CoA <=> (S)-Hydroxyhexanoyl-CoA. (S)-Hydroxyhexanoyl-CoA <=> trans-Hex-2-enoyl-CoA + H2O (R04749, EC 4.2.1.17). Catalysed by enoyl-CoA hydratase: ABFG95_16735.
(23) (S)-Hydroxyhexanoyl-CoA <=> 3-Oxohexanoyl-CoA. (S)-Hydroxyhexanoyl-CoA + NAD+ <=> 3-Oxohexanoyl-CoA + NADH + H+ (R04748, EC 1.1.1.35). Catalysed by 3-hydroxyacyl-CoA dehydrogenase: ABFG95_01610.
(24) 3-Oxohexanoyl-CoA <=> Butanoyl-CoA + Acetyl-CoA. Acetyl-CoA + Butanoyl-CoA <=> CoA + 3-Oxohexanoyl-CoA (R01177, EC 2.3.1.9). Catalysed by acetyl-CoA C-acetyltransferase: ABFG95_05365, bktB (ABFG95_07340).
(25) Butanoyl-CoA => Crotonoyl-CoA. Butanoyl-CoA + FAD <=> FADH2 + Crotonoyl-CoA (R01175, EC 1.3.8.1). Catalysed by butyryl-CoA dehydrogenase: ABFG95_00670.
(26) Crotonoyl-CoA <=> (S)-3-Hydroxybutanoyl-CoA. (S)-3-Hydroxybutanoyl-CoA <=> Crotonoyl-CoA + H2O (R03026, EC 4.2.1.17). Catalysed by enoyl-CoA hydratase: ABFG95_16735.
(27) (S)-3-Hydroxybutanoyl-CoA <=> Acetoacetyl-CoA. (S)-3-Hydroxybutanoyl-CoA + NAD+ <=> Acetoacetyl-CoA + NADH + H+ (R01975, EC 1.1.1.35). Catalysed by 3-hydroxyacyl-CoA dehydrogenase: ABFG95_01610.
(28) Acetoacetyl-CoA <=> Acetyl-CoA. 2 Acetyl-CoA <=> CoA + Acetoacetyl-CoA (R00238, EC 2.3.1.9). Catalysed by acetyl-CoA C-acetyltransferase: ABFG95_05365, bktB.

## Further reactions
Oxidized rubredoxin => Reduced rubredoxin. 2 Reduced rubredoxin + NAD+ + H+ <=> 2 Oxidized rubredoxin + NADH (R02000, EC 1.18.1.3). Catalysed by 3-phenylpropionate/trans-cinnamate dioxygenase ferredoxin reductase component: ABFG95_28445.

Name of this pathway: Fatty acid degradation - Achromobacter sp. HNDS-1
KEGG pathway achh00071
Class: Metabolism > Lipid metabolism

## Modules complete in this genome
beta-Oxidation (M00087)
